Valine, leucine, and isoleucine metabolism in Staphylococcus aureus subsp aureus CIG1500
Subsystem of AGORA2 Staphylococcus aureus subsp aureus CIG1500, a genome-scale metabolic model of Staphylococcus aureus subsp aureus CIG1500, version 2.01. It holds 34 reactions and 26 genes.

1. (S)-2-methylbutanoyl-CoA:enzyme N6-(dihydrolipoyl)lysine S-(2-methylbutanoyl)transferase (2MEBCOADH), EC 2.3.1.168
   2-methylbutanoyl-CoA(4-) + dihydrolipoamide <-> S-(2-Methylbutanoyl)-dihydrolipoamide + CoA  (cytosol)
   Genes: DH58_RS16235

2. 3-methylbutanoyl-CoA:enzyme N6-(dihydrolipoyl)lysine (3MEBCOADH), EC 2.3.1.168
   dihydrolipoamide + Isovaleryl-CoA <-> S-(2-Methylbutanoyl)-dihydrolipoamide + CoA  (cytosol)
   Genes: DH58_RS16235

3. LPAMMBT2, EC 1.2.4.4
   2-Methyl-1-hydroxybutyl-TPP + lipoamide <-> S-(2-Methylbutanoyl)-dihydrolipoamide + Thiamine diphosphate  (cytosol)
   Genes: DH58_RS16240 and DH58_RS16245

4. Branched-chain alpha-keto acid dehydrogenase, E1 component, beta subunit (EC 1.2.4.4) (3MOBDC2)
   3-methyl-2-oxobutanoate + H+ + Thiamine diphosphate -> 2-Methyl-1-hydroxypropyl-TPP + CO2  (cytosol)
   Genes: DH58_RS16240 and DH58_RS16245

5. LPAMMPT, EC 1.2.4.4
   2-Methyl-1-hydroxypropyl-TPP + lipoamide <-> S-(2-Methylpropanoyl)-dihydrolipoamide + Thiamine diphosphate  (cytosol)
   Genes: DH58_RS16245 and DH58_RS16240

6. 2-methylpropanoyl-coa[c]:enzyme N6-(dihydrolipoyl)lysine (DHLCOALT), EC 2.3.1.168
   dihydrolipoamide + isobutyryl-CoA(4-) <-> S-(2-Methylpropanoyl)-dihydrolipoamide + CoA  (cytosol)
   Genes: DH58_RS16235

7. 3 methyl 2 oxopentanoate decarboxylase (3MOPDC2), EC 1.2.4.4
   3-methyl-2-oxopentanoate + H+ + Thiamine diphosphate -> 2-Methyl-1-hydroxybutyl-TPP + CO2  (cytosol)
   Genes: DH58_RS16245 and DH58_RS16240

8. 4-methyl-2-oxopentanoate decarboxylase (4MOPDC2), EC 1.2.4.4
   4-methyl-2-oxopentanoate + H+ + Thiamine diphosphate -> 3-Methyl-1-hydroxybutyl-TPP + CO2  (cytosol)
   Genes: DH58_RS16245 and DH58_RS16240

9. LPAMMBT, EC 1.2.4.4
   3-Methyl-1-hydroxybutyl-TPP + lipoamide <-> S-(3-Methylbutanoyl)-dihydrolipoamide + Thiamine diphosphate  (cytosol)
   Genes: DH58_RS16245 and DH58_RS16240

10. (S)-2-Aceto-2-hydroxybutanoate pyruvate-lyase (carboxylating) (ACHBPL), EC 2.2.1.6
   2-Oxobutanoate + Hydroxy ethyl Thiamin diphosphate <-> (S)-2-Aceto-2-hydroxybutanoate + Thiamine diphosphate  (cytosol)
   Genes: 931437.3.2815_6.peg or 931437.3.2816_7.peg

11. (S)-2-Aceto-2-hydroxybutanoate isomerase (2AHBUTI), EC 1.1.1.86, 5.4.99.3
   (S)-2-Aceto-2-hydroxybutanoate <-> (R)-3-Hydroxy-3-methyl-2-oxopentanoate  (cytosol)
   Genes: DH58_RS18595

12. (R)-2,3-Dihydroxy-3-methylpentanoate:NADP+ oxidoreductase (23DHMPO), EC 1.1.1.86
   (R)-2,3-Dihydroxy-3-methylpentanoate + NADP+ <-> (R)-3-Hydroxy-3-methyl-2-oxopentanoate + H+ + NADPH  (cytosol)
   Genes: DH58_RS18595

13. ketol-acid reductoisomerase (2-Acetolactate) (KARA2), EC 1.1.1.86
   (S)-2-Aceto-2-hydroxybutanoate + H+ + NADPH <-> (R)-2,3-Dihydroxy-3-methylpentanoate + NADP+  (cytosol)
   Genes: 931437.3.2817.peg

14. Dihydroxy-acid dehydratase (2,3-dihydroxy-3-methylpentanoate) (DHAD2), EC 4.2.1.9
   (R)-2,3-Dihydroxy-3-methylpentanoate -> 3-methyl-2-oxopentanoate + H2O  (cytosol)
   Genes: 931437.3.2814.peg

15. Isoleucine Transaminase (ILETA), EC 2.6.1.42
   2-Oxoglutarate + L-isoleucine <-> 3-methyl-2-oxopentanoate + L-glutamate  (cytosol)
   Genes: 931437.3.1269_18.peg

16. Leucine Transaminase (LEUTA), EC 2.6.1.42, 2.6.1.6, 2.6.1.67
   2-Oxoglutarate + L-leucine <-> 4-methyl-2-oxopentanoate + L-glutamate  (cytosol)
   Genes: 931437.3.1269_18.peg

17. Valine Transaminase (VALTA), EC 2.6.1.42, 2.6.1.6
   2-Oxoglutarate + L-valine <-> 3-methyl-2-oxobutanoate + L-glutamate  (cytosol)
   Genes: 931437.3.1269_18.peg

18. 3-methyl-2-oxobutanoate synthase (3MOBS), EC 2.3.3.13, 4.1.3.12
   3-Carboxy-3-hydroxy-4-methylpentanoate + CoA + H+ <-> 3-methyl-2-oxobutanoate + Acetyl-CoA + H2O  (cytosol)
   Genes: 931437.3.2818.peg

19. pyruvatethiamin diphosphate acetaldehydetransferase (ACLS_a), EC 2.2.1.6
   H+ + Pyruvate + Thiamine diphosphate -> CO2 + Hydroxy ethyl Thiamin diphosphate  (cytosol)
   Genes: DH58_RS08530 or (DH58_RS18585 and DH58_RS18590) or DH58_RS04970 or (DH58_RS12545 and DH58_RS12540)

20. 2-Acetolactate pyruvate-lyase (carboxylating) (ACLS_b), EC 2.2.1.6
   (S)-2-Acetolactate + Thiamine diphosphate <-> Hydroxy ethyl Thiamin diphosphate + Pyruvate  (cytosol)
   Genes: 931437.3.2815_6.peg or 931437.3.2816_7.peg

21. Lipoamide synthase (LPAMS), EC 1.2.4.1
   S-Acetyldihydrolipoamide + Thiamine diphosphate -> Hydroxy ethyl Thiamin diphosphate + lipoamide  (cytosol)
   Genes: DH58_RS12540 and DH58_RS12545

22. (S)-2-methylbutanoyl-CoA:oxygen 2,3-oxidoreductase (ACOAD20), EC 1.3.8.1
   2 2-methylbutanoyl-CoA(4-) + O2 -> 2 2-methylcrotonoyl-CoA(4-) + 2 H2O  (cytosol)
   Genes: DH58_RS08470 or DH58_RS05350

23. acyl-CoA dehydrogenase (Isobutiryl-CoA) (ACOADH2), EC 1.3.8.1
   2 isobutyryl-CoA(4-) + O2 -> 2 2-Methylprop-2-enoyl-CoA + 2 H2O  (cytosol)
   Genes: DH58_RS05350 or DH58_RS08470

24. dihydroxy-acid dehydratase (2,3-dihydroxy-3-methylbutanoate) (DHAD1), EC 4.2.1.9
   (R)-2,3-Dihydroxy-3-methylbutanoate -> 3-methyl-2-oxobutanoate + H2O  (cytosol)
   Genes: 931437.3.2814.peg

25. 3 hydroxyisobutyrate dehydrogenase (HIBD), EC 1.1.1.31
   3-hydroxy-2-methylpropanoate + NAD+ -> 2-methyl-3-oxopropanoate + H+ + NADH  (cytosol)
   Genes: DH58_RS05675 or DH58_RS08715

26. (2R,3S)-3-methylmalate:NAD+ oxidoreductase (IPMD2)
   D-erythro-3-Methylmalate + NAD+ -> 2-Oxobutanoate + CO2 + NADH  (cytosol)
   Genes: 931437.3.2819.peg

27. 3-isopropylmalate dehydrogenase (EC 1.1.1.85) (IPMDr)
   3-Carboxy-2-hydroxy-4-methylpentanoate + NAD+ <-> 3-Carboxy-4-methyl-2-oxopentanoate + H+ + NADH  (cytosol)
   Genes: 931437.3.2819.peg

28. 2-Oxo-4-methyl-3-carboxypentanoate decarboxylation (OMCDC), EC 1.1.1.85
   3-Carboxy-4-methyl-2-oxopentanoate + H+ -> 4-methyl-2-oxopentanoate + CO2  (cytosol)

29. 3-isopropylmalate dehydratase (IPPMIa), EC 4.2.1.33
   3-Carboxy-2-hydroxy-4-methylpentanoate <-> 2-Isopropylmaleate + H2O  (cytosol)
   Genes: 931437.3.2820_15.peg or 931437.3.2821_16.peg

30. 2-isopropylmalate hydratase (IPPMIb), EC 4.2.1.33
   2-Isopropylmaleate + H2O <-> 3-Carboxy-3-hydroxy-4-methylpentanoate  (cytosol)
   Genes: 931437.3.2820_15.peg or 931437.3.2821_16.peg

31. ketol-acid reductoisomerase (2,3-dihydroxy-3-methylbutanoate) (KARA1), EC 1.1.1.86
   (R)-2,3-Dihydroxy-3-methylbutanoate + NADP+ <-> (S)-2-Acetolactate + H+ + NADPH  (cytosol)
   Genes: 931437.3.2817.peg

32. (S)-2-Acetolactate isomerase (ALACI), EC 5.4.99.3, 1.1.1.86
   (S)-2-Acetolactate <-> 2-Oxo-3-hydroxyisovalerate  (cytosol)
   Genes: 931437.3.2817.peg

33. ketol-acid reductoisomerase (2,3-dihydroxy-3-methylbutanoate) (KARA3), EC 1.1.1.86
   (R)-2,3-Dihydroxy-3-methylbutanoate + NADP+ <-> 2-Oxo-3-hydroxyisovalerate + H+ + NADPH  (cytosol)
   Genes: 931437.3.2817.peg

34. 2-Methylacetyl-CoA thiolase (MACCOAT), EC 2.3.1.16
   2-methylacetoacetyl-CoA(4-) + CoA -> Acetyl-CoA + Propanoyl-CoA  (cytosol)
   Genes: DH58_RS10570 or DH58_RS08710 or DH58_RS09355

Genes: DH58_RS18595, DH58_RS16235, DH58_RS16240, DH58_RS16245, 931437.3.2818.peg, 931437.3.2815_6.peg, 931437.3.2816_7.peg, DH58_RS08530, DH58_RS18585, DH58_RS18590, DH58_RS04970, DH58_RS12545, DH58_RS12540, DH58_RS08470, DH58_RS05350, 931437.3.2817.peg, 931437.3.2814.peg, DH58_RS05675, DH58_RS08715, 931437.3.1269_18.peg, 931437.3.2819.peg, 931437.3.2820_15.peg, 931437.3.2821_16.peg, DH58_RS10570, DH58_RS08710, DH58_RS09355